One subsystem of Generic genome-scale metabolic model of Homo sapiens (QuantitativeBiology/ai-hackathon-humangem), a genome-scale metabolic model of Homo sapiens: 20 reactions and 43 genes.

1. N-alpha-acetyltransferase 10, NatA catalytic subunit (acetylcarnosine), EC 2.3.1.255
   acetylcarnosine + CoA + H+ <-> acetyl-CoA + carnosine  (cytosol)
   Genes: NAA10
   Evidence: PMID 9916263, 11390029, 1127438

2. very-long-chain 3-oxoacyl-CoA synthase (acetyl-CoA), EC 2.3.1.199
   acetyl-CoA + S-[2-carboxy-1-(1H-imidazol-4-yl)ethyl]-L-cysteine -> CoA + H+ + N-acetyl-S-[2-carboxy-1-(1H-imidazol-4-yl)ethyl]-L-cysteine  (cytosol)
   Genes: ELOVL1 or ELOVL3 or ELOVL7 or ELOVL2
   Evidence: PMID 8898873, 11669511

3. N-acetyl-S-[2-carboxy-1-(1H-imidazol-4-yl)ethyl]-L-cysteine hydrolysis, EC 3.5.1.-
   H2O + N-acetyl-S-[2-carboxy-1-(1H-imidazol-4-yl)ethyl]-L-cysteine <-> acetate + S-[2-carboxy-1-(1H-imidazol-4-yl)ethyl]-L-cysteine  (cytosol)
   Genes: SIRT2 or SIRT6 or SIRT1 or SIRT5 or OARD1 or ACY3 or MACROD1 or NAAA or SIRT3 or NTAN1 or MACROD2 or SIRT7
   Evidence: PMID 11669511, 8898873

4. S-[2-carboxy-1-(1H-imidazol-4-yl)ethyl]glutathione hydrolysis, EC 3.5.1.-
   2 H2O + S-[2-carboxy-1-(1H-imidazol-4-yl)ethyl]glutathione <-> glutamate + glycine + S-[2-carboxy-1-(1H-imidazol-4-yl)ethyl]-L-cysteine  (cytosol)
   Genes: SIRT6 or SIRT1 or SIRT5 or OARD1 or ACY3 or MACROD1 or SIRT3 or NTAQ1 or NTAN1 or SIRT7

5. 5-Formiminotetrahydrofolate:L-glutamate N-formiminotransferase, EC 2.1.2.5
   5-formiminotetrahydrofolate + glutamate <-> H+ + N-formimino-L-glutamate + THF  (cytosol)
   Genes: FTCD
   Evidence: PMID 10773664, 13672973, 14697341, 15272307, 7050870, 9677387

6. S-[2-carboxy-1-(1H-imidazol-4-yl)ethyl]-L-cysteine hydrolysis, EC 3.5.1.-
   H2O + S-[2-carboxy-1-(1H-imidazol-4-yl)ethyl]-L-cysteine -> NH4+ + S-[2-carboxy-1-(1H-imidazol-4-yl)ethyl]-3-thiolactate  (cytosol)
   Genes: SIRT2 or SIRT6 or SIRT1 or SIRT5 or OARD1 or ACY3 or NTAQ1 or NTAN1 or SIRT7
   Evidence: PMID 11669511

7. Imidazole acetaldehyde:NAD+ oxidoreductase, EC 1.2.1.4, 1.2.1.5
   H2O + imidazole-4-acetaldehyde + NAD+ -> 2 H+ + imidazole-4-acetate + NADH  (mitochondria)
   Genes: ALDH2 or ALDH1B1 or ALDH7A1

8. L-histidine carboxy-lyase (histamine-forming), EC 4.1.1.22, 4.1.1.28
   H+ + histidine -> CO2 + histamine  (cytosol)
   Genes: HDC
   Evidence: PMID 11513473, 6778871

9. S-Adenosyl-L-methionine:histamine N-tele-methyltransferase, EC 2.1.1.8
   histamine + SAM -> H+ + N-methylhistamine + SAH  (cytosol)
   Genes: HNMT

10. N-methylhistamine:oxygen oxidoreductase (deaminating), EC 1.4.3.4
   H2O + N-methylhistamine + O2 -> H+ + H2O2 + methylimidazole-acetaldehyde + NH3  (cytosol)
   Genes: AOC1 or MAOB or AOC3 or AOC2 or MAOA

11. 3-Methylimidazole acetaldehyde:NAD+ oxidoreductase, EC 1.2.1.5
   H2O + methylimidazole-acetaldehyde + NAD+ -> 2 H+ + methylimidazoleacetic acid + NADH  (cytosol)
   Genes: ALDH3B1 or ALDH3A1 or ALDH3B2 or ALDH1A3

12. amine oxidase copper containing (histamine), EC 1.4.3.21, 1.4.3.22
   H2O + histamine + O2 -> H+ + H2O2 + imidazole-4-acetaldehyde + NH3  (cytosol)
   Genes: AOC1 or AOC3 or AOC2

13. Imidazole acetaldehyde:NAD+ oxidoreductase, EC 1.2.1.3
   H2O + imidazole-4-acetaldehyde + NAD+ -> 2 H+ + imidazole-4-acetate + NADH  (cytosol)
   Genes: ALDH3A2 or ALDH2 or ALDH1B1 or ALDH9A1 or ALDH7A1

14. L-histidine ammonia-lyase (urocanate-forming), EC 4.3.1.3
   histidine -> H+ + NH3 + urocanate  (cytosol)
   Genes: HAL
   Evidence: PMID 9432011

15. 4,5-Dihydro-4-oxo-5-imidazolepropanoate hydro-lyase, EC 4.2.1.49
   H2O + urocanate -> 4-imidazolone-5-propanoate  (cytosol)
   Genes: UROC1
   Evidence: PMID 14702039

16. 4-imidazolone-5-propanoate amidohydrolase, EC 3.5.2.7
   4-imidazolone-5-propanoate + H2O -> H+ + N-formimino-L-glutamate  (cytosol)
   Genes: AMDHD1
   Evidence: PMID 13739526, 13914653

17. GSH to S-[2-carboxy-1-(1H-imidazol-4-yl)ethyl]glutathione conversion, EC 2.5.1.-
   GSH + urocanate <-> S-[2-carboxy-1-(1H-imidazol-4-yl)ethyl]glutathione  (cytosol)
   Genes: ARID4B or UBIAD1
   Evidence: PMID 11669511

18. Formation of homocarnosine, EC 6.3.2.11
   4-aminobutyrate + ATP + histidine -> AMP + H+ + homocarnosine + PPi  (cytosol)
   Genes: CARNS1
   Evidence: PMID 448355, 487087

19. Hydrolysis of homocarnosine, EC 3.4.13.18, 3.4.13.20
   H2O + homocarnosine -> 4-aminobutyrate + histidine  (cytosol)
   Genes: CNDP2 or CNDP1
   Evidence: PMID 2334521, 4026801

20. Formation of Methyl-Histidine, EC 2.1.1.-
   histidine + SAM <-> H+ + SAH + 3-Methylhistidine  (cytosol)
   Evidence: PMID 21962087

Subsystem: Histidine metabolism